KBase model GCF_000724775.3: Methane metabolism
Organism: Lysinibacillus fusiformis
3 reactions and 3 genes.
The model file names no subsystems; reactions are grouped by the subsystem or pathway that their identifiers have in BiGG, VMH, KEGG or MetaCyc, so a group may be only a fragment of its pathway.

reaction | equation | compartment | EC | gene rule | PMID
rxn00545_c0: ATP:D-fructose-6-phosphate 1-phosphotransferase | ATP + D-fructose-6-phosphate <=> ADP + H+ + D-fructose-1,6-bisphosphate | cytosol | 2.7.1.11 | pfkA [HR49_RS06375] | -
rxn00549_c0: D-Fructose-1,6-bisphosphate 1-phosphohydrolase | H2O + D-fructose-1,6-bisphosphate => Phosphate + D-fructose-6-phosphate | cytosol | 3.1.3.11 | glpX [HR49_RS21090] | -
rxn00786_c0: D-fructose-1,6-bisphosphate D-glyceraldehyde-3-phosphate-lyase (glycerone-phosphate-forming) | D-fructose-1,6-bisphosphate <=> Glycerone-phosphate + Glyceraldehyde3-phosphate | cytosol | 4.1.2.13 | HR49_RS21105 | -